One subsystem of AGORA2 Helicobacter pylori F16, a genome-scale metabolic model of Helicobacter pylori F16, version 2.01: 4 reactions and 1 gene.
Reactions are grouped by the subsystem they have in other AGORA2 strains.

1. GD1b synthase
   CMP-N-acetyl-beta-neuraminate(2-) + ganglioside GM1 <=> CMP + GD1b + proton  (cytoplasm)
   Genes: HPF16_RS04635

2. GD2 synthase
   N-Acetyl-D-galactosaminyl-1,4-beta-N-acetylneuraminyl-2,3-alpha-D- galactosyl-1,4-beta-D-glucosylceramide + CMP-N-acetyl-beta-neuraminate(2-) <=> CMP + GD2 + proton  (cytoplasm)
   Genes: HPF16_RS04635

3. GQ1 synthase
   CMP-N-acetyl-beta-neuraminate(2-) + GT1a <=> CMP + GQ1 + proton  (cytoplasm)
   Genes: HPF16_RS04635

4. GT1b synthase
   CMP-N-acetyl-beta-neuraminate(2-) + N-acetylneuraminosyl-D-galactosyl-N-acetyl-D-galactosaminyl-(N-acetylneuraminosyl)-D-galactosyl-D-glucosylceramide dianion <=> CMP + GT1b + proton  (cytoplasm)
   Genes: HPF16_RS04635

Subsystem: O-glycan degradation